Biosynthesis of cofactors - Paramixta manurensis (part 1 of 2)
KEGG pathway pmak01240
Organism: Paramixta manurensis (Prokaryotes > Bacteria > Enterobacteria > Paramixta)
Genes are placed on KEGG's reference pathway by orthology. The organism may not use every step.
Class: Pathway map

## Heme biosynthesis, plants and bacteria, glutamate => heme (module M00121, complete in this genome)
1. L-Glutamate => L-Glutamyl-tRNA(Glu). tRNA(Glu) + L-Glutamate + ATP <=> L-Glutamyl-tRNA(Glu) + Diphosphate + AMP (R05578, EC 6.1.1.17). Catalysed by glutamyl-tRNA synthetase: PMPD1_3184.
2. L-Glutamyl-tRNA(Glu) => (S)-4-Amino-5-oxopentanoate. L-Glutamyl-tRNA(Glu) + NADPH + H+ <=> (S)-4-Amino-5-oxopentanoate + tRNA(Glu) + NADP+ (R04109, EC 1.2.1.70). Catalysed by glutamyl-tRNA reductase: PMPD1_2008.
3. (S)-4-Amino-5-oxopentanoate => 5-Aminolevulinate. 5-Aminolevulinate <=> (S)-4-Amino-5-oxopentanoate (R02272, EC 5.4.3.8). Catalysed by glutamate-1-semialdehyde 2,1-aminomutase: PMPD1_0934.
4. 5-Aminolevulinate => Porphobilinogen. 2 5-Aminolevulinate <=> Porphobilinogen + 2 H2O (R00036, EC 4.2.1.24). Catalysed by porphobilinogen synthase: PMPD1_0232.
5. Porphobilinogen => Hydroxymethylbilane. 4 Porphobilinogen + H2O <=> Hydroxymethylbilane + 4 Ammonia (R00084, EC 2.5.1.61). Catalysed by hydroxymethylbilane synthase: PMPD1_4254.
6. Hydroxymethylbilane => Uroporphyrinogen III. Hydroxymethylbilane <=> Uroporphyrinogen III + H2O (R03165, EC 4.2.1.75). Catalysed by uroporphyrinogen-III synthase: PMPD1_4255.
7. Uroporphyrinogen III => Coproporphyrinogen III. Uroporphyrinogen III <=> Coproporphyrinogen III + 4 CO2 (R03197, EC 4.1.1.37). Catalysed by uroporphyrinogen decarboxylase: PMPD1_4059.
8. Coproporphyrinogen III => Protoporphyrinogen IX. Coproporphyrinogen III + Oxygen <=> Protoporphyrinogen IX + 2 CO2 + 2 H2O (R03220, EC 1.3.3.3). Catalysed by coproporphyrinogen III oxidase: PMPD1_3210. Alternatively: Coproporphyrinogen III + 2 S-Adenosyl-L-methionine <=> Protoporphyrinogen IX + 2 CO2 + 2 L-Methionine + 2 5'-Deoxyadenosine (R06895, EC 1.3.98.3). Catalysed by oxygen-independent coproporphyrinogen III oxidase: PMPD1_4200.
9. Protoporphyrinogen IX => Protoporphyrin. Protoporphyrinogen IX + 3 Quinone <=> Protoporphyrin + 3 Hydroquinone (R09489, EC 1.3.5.3). Catalysed by menaquinone-dependent protoporphyrinogen oxidase: PMPD1_4210.
10. Protoporphyrin => Heme. Protoporphyrin + Fe2+ <=> Heme + 2 H+ (R00310, EC 4.98.1.1). Catalysed by protoporphyrin/coproporphyrin ferrochelatase: PMPD1_1258.

## Pimeloyl-ACP biosynthesis, BioC-BioH pathway, malonyl-ACP => pimeloyl-ACP (module M00572, complete in this genome)
1. Malonyl-[acyl-carrier protein] => Malonyl-[acp] methyl ester. S-Adenosyl-L-methionine + Malonyl-[acyl-carrier protein] <=> S-Adenosyl-L-homocysteine + Malonyl-[acp] methyl ester (R09543, EC 2.1.1.197). Catalysed by malonyl-CoA O-methyltransferase: PMPD1_1497.
2. Malonyl-[acp] methyl ester => 3-Ketoglutaryl-[acp] methyl ester. Malonyl-[acp] methyl ester + Malonyl-[acyl-carrier protein] <=> 3-Ketoglutaryl-[acp] methyl ester + CO2 + Acyl-carrier protein (R10115, EC 2.3.1.179, 2.3.1.41). Catalysed by 3-oxoacyl-[acyl-carrier-protein] synthase I: PMPD1_1770, PMPD1_3049; 3-oxoacyl-[acyl-carrier-protein] synthase II: PMPD1_1773, PMPD1_1827.
3. 3-Ketoglutaryl-[acp] methyl ester => 3-Hydroxyglutaryl-[acp] methyl ester. 3-Ketoglutaryl-[acp] methyl ester + NADPH + H+ <=> 3-Hydroxyglutaryl-[acp] methyl ester + NADP+ (R10116, EC 1.1.1.100). Catalysed by 3-oxoacyl-[acyl-carrier protein] reductase: PMPD1_0524, PMPD1_1772, PMPD1_1825, PMPD1_2186, PMPD1_2763, PMPD1_4170.
4. 3-Hydroxyglutaryl-[acp] methyl ester => Enoylglutaryl-[acp] methyl ester. 3-Hydroxyglutaryl-[acp] methyl ester <=> Enoylglutaryl-[acp] methyl ester + H2O (R10117, EC 4.2.1.59). Catalysed by 3-hydroxyacyl-[acyl-carrier-protein] dehydratase: PMPD1_0956.
5. Enoylglutaryl-[acp] methyl ester => Glutaryl-[acp] methyl ester. Enoylglutaryl-[acp] methyl ester + NADPH + H+ <=> Glutaryl-[acp] methyl ester + NADP+ (R10118, EC 1.3.1.10). Catalysed by enoyl-[acyl-carrier protein] reductase I: PMPD1_2316.
6. Glutaryl-[acp] methyl ester => 3-Ketopimeloyl-[acp] methyl ester. Glutaryl-[acp] methyl ester + Malonyl-[acyl-carrier protein] <=> 3-Ketopimeloyl-[acp] methyl ester + CO2 + Acyl-carrier protein (R10119, EC 2.3.1.179, 2.3.1.41). Catalysed by 3-oxoacyl-[acyl-carrier-protein] synthase I: PMPD1_1770, PMPD1_3049; 3-oxoacyl-[acyl-carrier-protein] synthase II: PMPD1_1773, PMPD1_1827.
7. 3-Ketopimeloyl-[acp] methyl ester => 3-Hydroxypimeloyl-[acp] methyl ester. 3-Ketopimeloyl-[acp] methyl ester + NADPH + H+ <=> 3-Hydroxypimeloyl-[acp] methyl ester + NADP+ (R10120, EC 1.1.1.100). Catalysed by 3-oxoacyl-[acyl-carrier protein] reductase: PMPD1_0524, PMPD1_1772, PMPD1_1825, PMPD1_2186, PMPD1_2763, PMPD1_4170.
8. 3-Hydroxypimeloyl-[acp] methyl ester => Enoylpimeloyl-[acp] methyl ester. 3-Hydroxypimeloyl-[acp] methyl ester <=> Enoylpimeloyl-[acp] methyl ester + H2O (R10121, EC 4.2.1.59). Catalysed by 3-hydroxyacyl-[acyl-carrier-protein] dehydratase: PMPD1_0956.
9. Enoylpimeloyl-[acp] methyl ester => Pimeloyl-[acyl-carrier protein] methyl ester. Enoylpimeloyl-[acp] methyl ester + NADPH + H+ <=> Pimeloyl-[acyl-carrier protein] methyl ester + NADP+ (R10122, EC 1.3.1.10). Catalysed by enoyl-[acyl-carrier protein] reductase I: PMPD1_2316.
10. Pimeloyl-[acyl-carrier protein] methyl ester => Pimeloyl-[acyl-carrier protein]. Pimeloyl-[acyl-carrier protein] methyl ester + H2O <=> Pimeloyl-[acyl-carrier protein] + Methanol (R09725, EC 3.1.1.85). Catalysed by pimeloyl-[acyl-carrier protein] methyl ester esterase: PMPD1_0307.

## Riboflavin biosynthesis, plants and bacteria, GTP => riboflavin/FMN/FAD (module M00125, complete in this genome)
1. GTP => 2,5-Diamino-6-(5-phospho-D-ribosylamino)pyrimidin-4(3H)-one. GTP + 4 H2O <=> Formate + 2,5-Diamino-6-(5-phospho-D-ribosylamino)pyrimidin-4(3H)-one + 2 Orthophosphate (R00425, EC 3.5.4.25). Catalysed by GTP cyclohydrolase II: PMPD1_2334.
2. 2,5-Diamino-6-(5-phospho-D-ribosylamino)pyrimidin-4(3H)-one => 5-Amino-6-(5'-phosphoribosylamino)uracil. 2,5-Diamino-6-(5-phospho-D-ribosylamino)pyrimidin-4(3H)-one + H2O <=> 5-Amino-6-(5'-phosphoribosylamino)uracil + Ammonia (R03459, EC 3.5.4.26). Catalysed by diaminohydroxyphosphoribosylaminopyrimidine deaminase / 5-amino-6-(5-phosphoribosylamino)uracil reductase: PMPD1_1184.
3. 5-Amino-6-(5'-phosphoribosylamino)uracil => 5-Amino-6-(5'-phospho-D-ribitylamino)uracil. 5-Amino-6-(5'-phospho-D-ribitylamino)uracil + NADP+ <=> 5-Amino-6-(5'-phosphoribosylamino)uracil + NADPH + H+ (R03458, EC 1.1.1.193). Catalysed by diaminohydroxyphosphoribosylaminopyrimidine deaminase / 5-amino-6-(5-phosphoribosylamino)uracil reductase: PMPD1_1184.
4. 5-Amino-6-(5'-phospho-D-ribitylamino)uracil => 5-Amino-6-(1-D-ribitylamino)uracil. 5-Amino-6-(5'-phospho-D-ribitylamino)uracil + H2O <=> 5-Amino-6-(1-D-ribitylamino)uracil + Orthophosphate (R07280, EC 3.1.3.104). Catalysed by FMN hydrolase / 5-amino-6-(5-phospho-D-ribitylamino)uracil phosphatase: PMPD1_4247.
5. New starting compound: D-Ribulose 5-phosphate => L-3,4-Dihydroxybutan-2-one 4-phosphate. D-Ribulose 5-phosphate <=> L-3,4-Dihydroxybutan-2-one 4-phosphate + Formate (R07281, EC 4.1.99.12). Catalysed by 3,4-dihydroxy 2-butanone 4-phosphate synthase: PMPD1_3806.
6. 5-Amino-6-(1-D-ribitylamino)uracil + L-3,4-Dihydroxybutan-2-one 4-phosphate => 6,7-Dimethyl-8-(D-ribityl)lumazine. 5-Amino-6-(1-D-ribitylamino)uracil + L-3,4-Dihydroxybutan-2-one 4-phosphate <=> 6,7-Dimethyl-8-(D-ribityl)lumazine + 2 H2O + Orthophosphate (R04457, EC 2.5.1.78). Catalysed by 6,7-dimethyl-8-ribityllumazine synthase: PMPD1_1185.
7. 6,7-Dimethyl-8-(D-ribityl)lumazine => Riboflavin. 2 6,7-Dimethyl-8-(D-ribityl)lumazine <=> Riboflavin + 5-Amino-6-(1-D-ribitylamino)uracil (R00066, EC 2.5.1.9). Catalysed by riboflavin synthase: PMPD1_2093.
8. Riboflavin => FMN. ATP + Riboflavin <=> ADP + FMN (R00549, EC 2.7.1.26). Catalysed by riboflavin kinase / FMN adenylyltransferase: PMPD1_0806.
9. FMN => FAD. ATP + FMN <=> Diphosphate + FAD (R00161, EC 2.7.7.2). Catalysed by riboflavin kinase / FMN adenylyltransferase: PMPD1_0806.

## Menaquinone biosynthesis, chorismate (+ polyprenyl-PP) => menaquinol (module M00116, complete in this genome)
1. Chorismate <=> Isochorismate (R01717, EC 5.4.4.2). Catalysed by menaquinone-specific isochorismate synthase: PMPD1_2983.
2. Isochorismate => 2-Succinyl-5-enolpyruvyl-6-hydroxy-3-cyclohexene-1-carboxylate. Isochorismate + 2-Oxoglutarate <=> 2-Succinyl-5-enolpyruvyl-6-hydroxy-3-cyclohexene-1-carboxylate + CO2 (R08165, EC 2.2.1.9). Catalysed by 2-succinyl-5-enolpyruvyl-6-hydroxy-3-cyclohexene-1-carboxylate synthase: PMPD1_2982.
3. 2-Succinyl-5-enolpyruvyl-6-hydroxy-3-cyclohexene-1-carboxylate => (1R,6R)-6-Hydroxy-2-succinylcyclohexa-2,4-diene-1-carboxylate. 2-Succinyl-5-enolpyruvyl-6-hydroxy-3-cyclohexene-1-carboxylate <=> (1R,6R)-6-Hydroxy-2-succinylcyclohexa-2,4-diene-1-carboxylate + Pyruvate (R08166, EC 4.2.99.20). Catalysed by 2-succinyl-6-hydroxy-2,4-cyclohexadiene-1-carboxylate synthase: PMPD1_2981.
4. (1R,6R)-6-Hydroxy-2-succinylcyclohexa-2,4-diene-1-carboxylate => 2-Succinylbenzoate. 2-Succinylbenzoate + H2O <=> (1R,6R)-6-Hydroxy-2-succinylcyclohexa-2,4-diene-1-carboxylate (R04031, EC 4.2.1.113). Catalysed by o-succinylbenzoate synthase: PMPD1_2979.
5. 2-Succinylbenzoate => 2-Succinylbenzoyl-CoA. ATP + 2-Succinylbenzoate + CoA <=> AMP + Diphosphate + 2-Succinylbenzoyl-CoA (R04030, EC 6.2.1.26). Catalysed by o-succinylbenzoate---CoA ligase: PMPD1_2978.
6. 2-Succinylbenzoyl-CoA => 1,4-Dihydroxy-2-naphthoyl-CoA. 2-Succinylbenzoyl-CoA <=> 1,4-Dihydroxy-2-naphthoyl-CoA + H2O (R07263, EC 4.1.3.36). Catalysed by naphthoate synthase: PMPD1_2980.
7. 1,4-Dihydroxy-2-naphthoyl-CoA => 1,4-Dihydroxy-2-naphthoate. 1,4-Dihydroxy-2-naphthoyl-CoA + H2O <=> 1,4-Dihydroxy-2-naphthoate + CoA (R07262, EC 3.1.2.28). Catalysed by 1,4-dihydroxy-2-naphthoyl-CoA hydrolase: PMPD1_2080.
8. 1,4-Dihydroxy-2-naphthoate + all-trans-Polyprenyl diphosphate => Demethylmenaquinol. all-trans-Polyprenyl diphosphate + 1,4-Dihydroxy-2-naphthoate <=> Demethylmenaquinol + Diphosphate + CO2 (R10757, EC 2.5.1.74). Catalysed by 1,4-dihydroxy-2-naphthoate polyprenyltransferase: PMPD1_4113.
9. Demethylmenaquinol => Menaquinol. Demethylmenaquinol + S-Adenosyl-L-methionine <=> Menaquinol + S-Adenosyl-L-homocysteine (R09736, EC 2.1.1.163). Catalysed by demethylmenaquinone methyltransferase / 2-methoxy-6-polyprenyl-1,4-benzoquinol methylase: PMPD1_4225.

## Ubiquinone biosynthesis, prokaryotes, chorismate (+ polyprenyl-PP) => ubiquinol (module M00117, complete in this genome)
1. Chorismate <=> 4-Hydroxybenzoate. 4-Hydroxybenzoate + Pyruvate <=> Chorismate (R01302, EC 4.1.3.40). Catalysed by chorismate lyase: PMPD1_4023.
2. 4-Hydroxybenzoate + all-trans-Polyprenyl diphosphate => 4-Hydroxy-3-polyprenylbenzoate. all-trans-Polyprenyl diphosphate + 4-Hydroxybenzoate <=> 4-Hydroxy-3-polyprenylbenzoate + Diphosphate (R05000, EC 2.5.1.39). Catalysed by 4-hydroxybenzoate polyprenyltransferase: PMPD1_4022.
3. 4-Hydroxy-3-polyprenylbenzoate => 2-Polyprenylphenol. 2-Polyprenylphenol + CO2 <=> 4-Hydroxy-3-polyprenylbenzoate (R04985, EC 4.1.1.98). Catalysed by 4-hydroxy-3-polyprenylbenzoate decarboxylase: PMPD1_4217; flavin prenyltransferase: PMPD1_3023.
4. 2-Polyprenylphenol => 2-Polyprenyl-6-hydroxyphenol. 2-Polyprenylphenol + NADPH + H+ + Oxygen <=> 2-Polyprenyl-6-hydroxyphenol + NADP+ + H2O (R08768, EC 1.14.13.240). Catalysed by 2-polyprenylphenol 6-hydroxylase: PMPD1_3624.
5. 2-Polyprenyl-6-hydroxyphenol => 2-Polyprenyl-6-methoxyphenol. 2-Polyprenyl-6-hydroxyphenol + S-Adenosyl-L-methionine <=> 2-Polyprenyl-6-methoxyphenol + S-Adenosyl-L-homocysteine (R08769, EC 2.1.1.222). Catalysed by 2-polyprenyl-6-hydroxyphenyl methylase / 3-demethylubiquinone-9 3-methyltransferase: PMPD1_2970.
6. 2-Polyprenyl-6-methoxyphenol => 2-Methoxy-6-all-trans-polyprenyl-1,4-benzoquinol. 2-Polyprenyl-6-methoxyphenol + Oxygen <=> 2-Methoxy-6-all-trans-polyprenyl-1,4-benzoquinol + H2O (R12658, EC 1.14.13.-). Catalysed by 2-octaprenyl-6-methoxyphenol hydroxylase: PMPD1_3625.
7. 2-Methoxy-6-all-trans-polyprenyl-1,4-benzoquinol => 5-Methoxy-2-methyl-3-(all-trans-polyprenyl)benzene-1,4-diol. S-Adenosyl-L-methionine + 2-Methoxy-6-all-trans-polyprenyl-1,4-benzoquinol <=> S-Adenosyl-L-homocysteine + 5-Methoxy-2-methyl-3-(all-trans-polyprenyl)benzene-1,4-diol (R09737, EC 2.1.1.201). Catalysed by demethylmenaquinone methyltransferase / 2-methoxy-6-polyprenyl-1,4-benzoquinol methylase: PMPD1_4225.
8. 5-Methoxy-2-methyl-3-(all-trans-polyprenyl)benzene-1,4-diol => 3-Demethylubiquinol. 5-Methoxy-2-methyl-3-(all-trans-polyprenyl)benzene-1,4-diol + Reduced acceptor + Oxygen <=> 3-Demethylubiquinol + Acceptor + H2O (R12067, EC 1.14.99.60). Catalysed by 3-demethoxyubiquinol 3-hydroxylase: PMPD1_1418.
9. 3-Demethylubiquinol => Ubiquinol. S-Adenosyl-L-methionine + 3-Demethylubiquinol <=> S-Adenosyl-L-homocysteine + Ubiquinol (R12657, EC 2.1.1.64). Catalysed by 2-polyprenyl-6-hydroxyphenyl methylase / 3-demethylubiquinone-9 3-methyltransferase: PMPD1_2970.

## Siroheme biosynthesis, glutamyl-tRNA => siroheme (module M00846, complete in this genome)
1. L-Glutamyl-tRNA(Glu) => (S)-4-Amino-5-oxopentanoate. Reaction R04109 (PMPD1_2008), as in step 2 of module M00121.
2. (S)-4-Amino-5-oxopentanoate => 5-Aminolevulinate. Reaction R02272 (PMPD1_0934), as in step 3 of module M00121.
3. 5-Aminolevulinate => Porphobilinogen. Reaction R00036 (PMPD1_0232), as in step 4 of module M00121.
4. Porphobilinogen => Hydroxymethylbilane. Reaction R00084 (PMPD1_4254), as in step 5 of module M00121.
5. Hydroxymethylbilane => Uroporphyrinogen III. Reaction R03165 (PMPD1_4255), as in step 6 of module M00121.
6. Uroporphyrinogen III => Precorrin 2. 2 S-Adenosyl-L-methionine + Uroporphyrinogen III <=> 2 S-Adenosyl-L-homocysteine + Precorrin 2 (R03194, EC 2.1.1.107). Catalysed by uroporphyrin-III C-methyltransferase / precorrin-2 dehydrogenase / sirohydrochlorin ferrochelatase: PMPD1_0332, PMPD1_3515; uroporphyrin-III C-methyltransferase: PMPD1_4256.
7. Precorrin 2 => Sirohydrochlorin. Precorrin 2 + NAD+ <=> Sirohydrochlorin + NADH + H+ (R03947, EC 1.3.1.76). Catalysed by uroporphyrin-III C-methyltransferase / precorrin-2 dehydrogenase / sirohydrochlorin ferrochelatase: PMPD1_0332, PMPD1_3515.
8. Sirohydrochlorin => Siroheme. Siroheme + 2 H+ <=> Fe2+ + Sirohydrochlorin (R02864, EC 4.99.1.4). Catalysed by uroporphyrin-III C-methyltransferase / precorrin-2 dehydrogenase / sirohydrochlorin ferrochelatase: PMPD1_0332, PMPD1_3515.

## Ubiquinone biosynthesis, O2-independent, prokaryotes, chorismate (+ polyprenyl-PP) => ubiquinol (module M00989, complete in this genome)
1. Chorismate <=> 4-Hydroxybenzoate. Reaction R01302 (PMPD1_4023), as in step 1 of module M00117.
2. 4-Hydroxybenzoate + all-trans-Polyprenyl diphosphate => 4-Hydroxy-3-polyprenylbenzoate. Reaction R05000 (PMPD1_4022), as in step 2 of module M00117.
3. 4-Hydroxy-3-polyprenylbenzoate => 2-Polyprenylphenol. Reaction R04985 (PMPD1_4217, PMPD1_3023), as in step 3 of module M00117.
4. 2-Polyprenylphenol => 2-Polyprenyl-6-hydroxyphenol. 2-Polyprenylphenol + Prephenate + Acceptor <=> 2-Polyprenyl-6-hydroxyphenol + Phenylpyruvate + CO2 + Reduced acceptor (R13439, EC 1.97.1.15). Catalysed by 2-(all-trans-polyprenyl)phenol 6-hydroxylase (prephenate) UbiU: PMPD1_0528; 2-(all-trans-polyprenyl)phenol 6-hydroxylase (prephenate) UbiV: PMPD1_0527.
5. 2-Polyprenyl-6-hydroxyphenol => 2-Polyprenyl-6-methoxyphenol. Reaction R08769 (PMPD1_2970), as in step 5 of module M00117.
6. 2-Polyprenyl-6-methoxyphenol => 2-Methoxy-6-all-trans-polyprenyl-1,4-benzoquinol. 2-Polyprenyl-6-methoxyphenol + Prephenate + Acceptor <=> 2-Methoxy-6-all-trans-polyprenyl-1,4-benzoquinol + Phenylpyruvate + CO2 + Reduced acceptor (R13440, EC 1.97.1.15). Catalysed by 2-(all-trans-polyprenyl)phenol 6-hydroxylase (prephenate) UbiU: PMPD1_0528; 2-(all-trans-polyprenyl)phenol 6-hydroxylase (prephenate) UbiV: PMPD1_0527.
7. 2-Methoxy-6-all-trans-polyprenyl-1,4-benzoquinol => 5-Methoxy-2-methyl-3-(all-trans-polyprenyl)benzene-1,4-diol. Reaction R09737 (PMPD1_4225), as in step 7 of module M00117.
8. 5-Methoxy-2-methyl-3-(all-trans-polyprenyl)benzene-1,4-diol => 3-Demethylubiquinol. 5-Methoxy-2-methyl-3-(all-trans-polyprenyl)benzene-1,4-diol + Prephenate + Acceptor <=> 3-Demethylubiquinol + Phenylpyruvate + CO2 + Reduced acceptor (R13441, EC 1.97.1.15). Catalysed by 2-(all-trans-polyprenyl)phenol 6-hydroxylase (prephenate) UbiU: PMPD1_0528; 2-(all-trans-polyprenyl)phenol 6-hydroxylase (prephenate) UbiV: PMPD1_0527.
9. 3-Demethylubiquinol => Ubiquinol. Reaction R12657 (PMPD1_2970), as in step 9 of module M00117.

## Tetrahydrofolate biosynthesis, GTP => THF (module M00126, complete in this genome)
1. GTP => Formamidopyrimidine nucleoside triphosphate. GTP + H2O <=> Formamidopyrimidine nucleoside triphosphate (R00428, EC 3.5.4.16). Catalysed by GTP cyclohydrolase IA: PMPD1_2904.
2. Formamidopyrimidine nucleoside triphosphate => 2,5-Diaminopyrimidine nucleoside triphosphate. Formamidopyrimidine nucleoside triphosphate + H2O <=> 2,5-Diaminopyrimidine nucleoside triphosphate + Formate (R05046, EC 3.5.4.16). Catalysed by GTP cyclohydrolase IA: PMPD1_2904.
3. 2,5-Diaminopyrimidine nucleoside triphosphate <=> 2,5-Diamino-6-(5'-triphosphoryl-3',4'-trihydroxy-2'-oxopentyl)-amino-4-oxopyrimidine (R05048, EC 3.5.4.16). Catalysed by GTP cyclohydrolase IA: PMPD1_2904.
4. 2,5-Diamino-6-(5'-triphosphoryl-3',4'-trihydroxy-2'-oxopentyl)-amino-4-oxopyrimidine => 7,8-Dihydroneopterin 3'-triphosphate. 7,8-Dihydroneopterin 3'-triphosphate + H2O <=> 2,5-Diamino-6-(5'-triphosphoryl-3',4'-trihydroxy-2'-oxopentyl)-amino-4-oxopyrimidine (R04639, EC 3.5.4.16). Catalysed by GTP cyclohydrolase IA: PMPD1_2904.
5. 7,8-Dihydroneopterin 3'-triphosphate => Dihydroneopterin phosphate. 7,8-Dihydroneopterin 3'-triphosphate + H2O <=> Dihydroneopterin phosphate + Diphosphate (R04638, EC 3.6.1.67). Catalysed by dihydroneopterin triphosphate diphosphatase: PMPD1_2551.
6. Dihydroneopterin phosphate => 7,8-Dihydroneopterin. Reaction R04621. No gene is listed for this step.
7. 7,8-Dihydroneopterin => 6-(Hydroxymethyl)-7,8-dihydropterin. 7,8-Dihydroneopterin <=> Glycolaldehyde + 6-(Hydroxymethyl)-7,8-dihydropterin (R03504, EC 4.1.2.25). Catalysed by 7,8-dihydroneopterin aldolase/epimerase/oxygenase: PMPD1_3814.
8. 6-(Hydroxymethyl)-7,8-dihydropterin => 6-Hydroxymethyl-7,8-dihydropterin diphosphate. ATP + 6-(Hydroxymethyl)-7,8-dihydropterin <=> AMP + 6-Hydroxymethyl-7,8-dihydropterin diphosphate (R03503, EC 2.7.6.3). Catalysed by 2-amino-4-hydroxy-6-hydroxymethyldihydropteridine diphosphokinase: PMPD1_0922.
9. From the product of step 7: 6-(Hydroxymethyl)-7,8-dihydropterin => Dihydropteroate. 6-(Hydroxymethyl)-7,8-dihydropterin + 4-Aminobenzoate <=> Dihydropteroate + H2O (R03066, EC 2.5.1.15). Catalysed by dihydropteroate synthase: PMPD1_0512.
10. From the product of step 8: 6-Hydroxymethyl-7,8-dihydropterin diphosphate => Dihydropteroate. 6-Hydroxymethyl-7,8-dihydropterin diphosphate + 4-Aminobenzoate <=> Diphosphate + Dihydropteroate (R03067, EC 2.5.1.15). Catalysed by dihydropteroate synthase: PMPD1_0512.
11. Dihydropteroate => Dihydrofolate. ATP + Dihydropteroate + L-Glutamate <=> ADP + Orthophosphate + Dihydrofolate (R02237, EC 6.3.2.12, 6.3.2.17). Catalysed by dihydrofolate synthase / folylpolyglutamate synthase: PMPD1_3027.
12. Dihydrofolate <=> Tetrahydrofolate. Tetrahydrofolate + NAD+ <=> Dihydrofolate + NADH + H+ (R00936, EC 1.5.1.3). Catalysed by dihydrofolate reductase: PMPD1_0818. Alternatively: Tetrahydrofolate + NADP+ <=> Dihydrofolate + NADPH + H+ (R00939, EC 1.5.1.3). Catalysed by dihydrofolate reductase: PMPD1_0818.

## Pyridoxal phosphate biosynthesis, erythrose-4P => pyridoxal-P (module M00124, complete in this genome)
1. D-Erythrose 4-phosphate <=> 4-Phospho-D-erythronate. D-Erythrose 4-phosphate + NAD+ + H2O <=> 4-Phospho-D-erythronate + NADH + H+ (R01825, EC 1.2.1.72). Catalysed by D-erythrose 4-phosphate dehydrogenase: PMPD1_3639.
2. 4-Phospho-D-erythronate <=> 2-Oxo-3-hydroxy-4-phosphobutanoate. 4-Phospho-D-erythronate + NAD+ <=> 2-Oxo-3-hydroxy-4-phosphobutanoate + NADH + H+ (R04210, EC 1.1.1.290). Catalysed by erythronate-4-phosphate dehydrogenase: PMPD1_3032.
3. 2-Oxo-3-hydroxy-4-phosphobutanoate <=> O-Phospho-4-hydroxy-L-threonine. O-Phospho-4-hydroxy-L-threonine + 2-Oxoglutarate <=> 2-Oxo-3-hydroxy-4-phosphobutanoate + L-Glutamate (R05085, EC 2.6.1.52). Catalysed by phosphoserine aminotransferase: PMPD1_1653.
4. O-Phospho-4-hydroxy-L-threonine => 2-Amino-3-oxo-4-phosphonooxybutyrate. O-Phospho-4-hydroxy-L-threonine + NAD+ <=> 2-Amino-3-oxo-4-phosphonooxybutyrate + NADH + H+ (R05681, EC 1.1.1.262). Catalysed by 4-hydroxythreonine-4-phosphate dehydrogenase: PMPD1_0822, PMPD1_1928.
5. 2-Amino-3-oxo-4-phosphonooxybutyrate => 3-Amino-2-oxopropyl phosphate. 2-Amino-3-oxo-4-phosphonooxybutyrate <=> 3-Amino-2-oxopropyl phosphate + CO2 (R07406, EC 1.1.1.262). Catalysed by 4-hydroxythreonine-4-phosphate dehydrogenase: PMPD1_0822, PMPD1_1928.
6. 3-Amino-2-oxopropyl phosphate => Pyridoxine phosphate. 3-Amino-2-oxopropyl phosphate + 1-Deoxy-D-xylulose 5-phosphate <=> Pyridoxine phosphate + Orthophosphate + 2 H2O (R05838, EC 2.6.99.2). Catalysed by pyridoxine 5-phosphate synthase: PMPD1_3333.
7. Pyridoxine phosphate => Pyridoxal phosphate. Pyridoxine phosphate + Oxygen <=> Hydrogen peroxide + Pyridoxal phosphate (R00278, EC 1.4.3.5). Catalysed by pyridoxamine 5'-phosphate oxidase: PMPD1_2119.

## De novo pyrimidine biosynthesis, glutamine (+ PRPP) => UMP (module M00051, complete in this genome)
1. L-Glutamine => Carbamoyl phosphate. 2 ATP + L-Glutamine + HCO3- + H2O <=> 2 ADP + Orthophosphate + L-Glutamate + Carbamoyl phosphate (R00575, EC 6.3.5.5). Catalysed by carbamoyl-phosphate synthase large subunit: PMPD1_0814; carbamoyl-phosphate synthase small subunit: PMPD1_0813.
